Cardiolipin Biosynthesis CL(10:0/a-15:0/a-15:0/25:0) (SMP0179732)

Organism: Homo sapiens
Category: Metabolic

Description
Cardiolipin (CL) is an important component of the inner mitochondrial membrane where it constitutes about 20% of the total lipid composition. It is essential for the optimal function of numerous enzymes that are involved in mitochondrial energy metabolism (Wikipedia). Cardiolipin biosynthesis occurs mainly in the mitochondria, but there also exists an alternative synthesis route for CDP-diacylglycerol that takes place in the endoplasmic reticulum. This second route may supplement this pathway. All membrane-localized enzymes are coloured dark green in the image. First, dihydroxyacetone phosphate (or glycerone phosphate) from glycolysis is used by the cytosolic enzyme glycerol-3-phosphate dehydrogenase [NAD(+)] to synthesize sn-glycerol 3-phosphate. Second, the mitochondrial outer membrane enzyme glycerol-3-phosphate acyltransferase esterifies an acyl-group to the sn-1 position of sn-glycerol 3-phosphate to form 1-acyl-sn-glycerol 3-phosphate (lysophosphatidic acid or LPA). Third, the enzyme 1-acyl-sn-glycerol-3-phosphate acyltransferase converts LPA into phosphatidic acid (PA or 1,2-diacyl-sn-glycerol 3-phosphate) by esterifying an acyl-group to the sn-2 position of the glycerol backbone. PA is then transferred to the inner mitochondrial membrane to continue cardiolipin synthesis. Fourth, magnesium-dependent phosphatidate cytidylyltransferase catalyzes the conversion of PA into CDP-diacylglycerol. Fifth, CDP-diacylglycerol--glycerol-3-phosphate 3-phosphatidyltransferase synthesizes phosphatidylglycerophosphate (PGP). Sixth, phosphatidylglycerophosphatase and protein-tyrosine phosphatase dephosphorylates PGP to form phosphatidylglycerol (PG). Last, cardiolipin synthase catalyzes the synthesis of cardiolipin by transferring a phosphatidyl group from a second CDP-diacylglycerol to PG. It requires a divalent metal cation cofactor.

Reactions among these elements
1. Dihydroxyacetone phosphate + NADH => Glycerol 3-phosphate + NAD; enzyme: Glycerol-3-phosphate dehydrogenase [NAD(+)], cytoplasmic (GPD1)
2. Decanoyl-CoA + Glycerol 3-phosphate => Coenzyme A + LysoPA(10:0/0:0); enzyme: Glycerol-3-phosphate acyltransferase (GPAM), glycerol-3-phosphate acyltransferase
3. LysoPA(10:0/0:0) + Anteisopentadecanoyl-CoA => Coenzyme A + PA(10:0/a-15:0); enzyme: 1-Acyl-sn-glycerol-3-phosphate acyltransferase epsilon

Proteins
Glycerol-3-phosphate dehydrogenase [NAD(+)], cytoplasmic (GPD1, P21695); 1-Acyl-sn-glycerol-3-phosphate acyltransferase epsilon (AGPAT5, Q9NUQ2); Phosphatidate cytidylyltransferase 2 (CDS2, O95674); CDP-diacylglycerol--glycerol-3-phosphate 3-phosphatidyltransferase, mitochondrial (PGS1, Q32NB8); Phosphatidylglycerophosphatase and protein-tyrosine phosphatase 1 (PTPMT1, Q8WUK0); Cardiolipin synthase (CRLS1, Q9UJA2); Glycerol-3-phosphate acyltransferase

Genes in the diagram
GPAM

Metabolites
Anteisopentadecanoyl-CoA; Coenzyme A; Cytidine monophosphate; Cytidine triphosphate; Decanoyl-CoA; Dihydroxyacetone phosphate; Glycerol 3-phosphate; Hydrogen Ion; LysoPA(10:0/0:0); NAD; NADH; PA(10:0/a-15:0); PG(16:0/16:0); Phosphate; Pyrophosphate; Water

References
PMID 16678169, PMID 21173190, PMID 22409430, PMID 18238778, PMID 24549054, PMID 7772607, PMID 14702039, PMID 17974005